# Carbon metabolism - Thermoanaerobacter brockii
KEGG pathway tbo01200
Organism: Thermoanaerobacter brockii (Prokaryotes > Bacteria > Clostridia > Thermoanaerobacter)
Projected from a reference pathway through KEGG orthologs, so not all of it need apply to this organism.
Class: Pathway map

## Glycolysis (Embden-Meyerhof pathway), glucose => pyruvate (module M00001, complete in this genome)
1. alpha-D-Glucose => alpha-D-Glucose 6-phosphate. ATP + alpha-D-Glucose <=> ADP + alpha-D-Glucose 6-phosphate (R01786, EC 2.7.1.2). Catalysed by glucokinase: Thebr_0593, Thebr_2201.
2. alpha-D-Glucose 6-phosphate <=> D-Fructose 6-phosphate (R13199, EC 5.3.1.9). Catalysed by glucose-6-phosphate isomerase: Thebr_0713.
3. D-Fructose 6-phosphate => D-Fructose 1,6-bisphosphate. ATP + D-Fructose 6-phosphate <=> ADP + D-Fructose 1,6-bisphosphate (R00756, EC 2.7.1.11). Catalysed by 6-phosphofructokinase 1: Thebr_0701; ATP-dependent phosphofructokinase / diphosphate-dependent phosphofructokinase: Thebr_0507.
4. D-Fructose 1,6-bisphosphate <=> Glycerone phosphate + D-Glyceraldehyde 3-phosphate (R01068, EC 4.1.2.13). Catalysed by fructose 1,6-bisphosphate aldolase/phosphatase: Thebr_2040; fructose-bisphosphate aldolase, class II: Thebr_2162.
5. Glycerone phosphate <=> D-Glyceraldehyde 3-phosphate. D-Glyceraldehyde 3-phosphate <=> Glycerone phosphate (R01015, EC 5.3.1.1). Catalysed by triosephosphate isomerase (TIM): Thebr_0755.
6. D-Glyceraldehyde 3-phosphate <=> 3-Phospho-D-glyceroyl phosphate. D-Glyceraldehyde 3-phosphate + Orthophosphate + NAD+ <=> 3-Phospho-D-glyceroyl phosphate + NADH + H+ (R01061, EC 1.2.1.12). Catalysed by glyceraldehyde 3-phosphate dehydrogenase (phosphorylating): Thebr_0753.
7. 3-Phospho-D-glyceroyl phosphate <=> 3-Phospho-D-glycerate. ATP + 3-Phospho-D-glycerate <=> ADP + 3-Phospho-D-glyceroyl phosphate (R01512, EC 2.7.2.3). Catalysed by phosphoglycerate kinase: Thebr_0754.
8. 3-Phospho-D-glycerate <=> 2-Phospho-D-glycerate. 2-Phospho-D-glycerate <=> 3-Phospho-D-glycerate (R01518, EC 5.4.2.11, 5.4.2.12). Catalysed by 2,3-bisphosphoglycerate-dependent phosphoglycerate mutase: Thebr_0239; 2,3-bisphosphoglycerate-independent phosphoglycerate mutase: Thebr_0756.
9. 2-Phospho-D-glycerate <=> Phosphoenolpyruvate. 2-Phospho-D-glycerate <=> Phosphoenolpyruvate + H2O (R00658, EC 4.2.1.11). Catalysed by enolase 1/2/3: Thebr_0757.
10. Phosphoenolpyruvate => Pyruvate. ATP + Pyruvate <=> ADP + Phosphoenolpyruvate (R00200, EC 2.7.1.40). Catalysed by pyruvate kinase: Thebr_0702.

## Pentose phosphate pathway, non-oxidative phase, fructose-6P => ribose-5P (module M00007, complete in this genome)
1. D-Fructose 6-phosphate + D-Glyceraldehyde 3-phosphate <=> D-Erythrose 4-phosphate + D-Xylulose 5-phosphate (R01067, EC 2.2.1.1). Catalysed by transketolase: Thebr_0504, Thebr_0505.
2. D-Erythrose 4-phosphate + D-Fructose 6-phosphate <=> Sedoheptulose 7-phosphate + D-Glyceraldehyde 3-phosphate. Sedoheptulose 7-phosphate + D-Glyceraldehyde 3-phosphate <=> D-Erythrose 4-phosphate + D-Fructose 6-phosphate (R08575, EC 2.2.1.2). Catalysed by transaldolase: Thebr_0639.
3. Sedoheptulose 7-phosphate + D-Glyceraldehyde 3-phosphate <=> D-Ribose 5-phosphate + D-Xylulose 5-phosphate (R01641, EC 2.2.1.1). Catalysed by transketolase: Thebr_0504, Thebr_0505.
4. D-Xylulose 5-phosphate <=> D-Ribulose 5-phosphate. D-Ribulose 5-phosphate <=> D-Xylulose 5-phosphate (R01529, EC 5.1.3.1). Catalysed by ribulose-phosphate 3-epimerase: Thebr_1340.
5. D-Ribulose 5-phosphate <=> D-Ribose 5-phosphate. D-Ribose 5-phosphate <=> D-Ribulose 5-phosphate (R01056, EC 5.3.1.6). Catalysed by ribose 5-phosphate isomerase B: Thebr_2151.

## Glycine cleavage system (module M00621, complete in this genome)
1. Glycine + Lipoylprotein <=> [Protein]-S8-aminomethyldihydrolipoyllysine + CO2 (R03425, EC 1.4.4.2). Catalysed by glycine cleavage system P protein (glycine dehydrogenase) subunit 1: Thebr_2038; glycine cleavage system P protein (glycine dehydrogenase) subunit 2: Thebr_2039.
2. [Protein]-S8-aminomethyldihydrolipoyllysine + Tetrahydrofolate <=> Dihydrolipoylprotein + 5,10-Methylenetetrahydrofolate + Ammonia (R04125, EC 2.1.2.10). Catalysed by glycine cleavage system T protein (aminomethyltransferase): Thebr_2036.
3. Dihydrolipoylprotein => Lipoylprotein. Dihydrolipoylprotein + NAD+ <=> Lipoylprotein + NADH + H+ (R03815, EC 1.8.1.4). Catalysed by dihydrolipoyl dehydrogenase: Thebr_0807, Thebr_2034.
4. From the substrate of step 2: Glycine + Tetrahydrofolate => Ammonia + 5,10-Methylenetetrahydrofolate. Glycine + Tetrahydrofolate + NAD+ <=> 5,10-Methylenetetrahydrofolate + Ammonia + CO2 + NADH + H+ (R01221, EC 1.4.1.27). Catalysed by glycine cleavage system P protein (glycine dehydrogenase) subunit 1: Thebr_2038; glycine cleavage system P protein (glycine dehydrogenase) subunit 2: Thebr_2039; dihydrolipoyl dehydrogenase: Thebr_0807, Thebr_2034; glycine cleavage system T protein (aminomethyltransferase): Thebr_2036; glycine cleavage system H protein: Thebr_2037.

## Pyruvate oxidation, pyruvate => acetyl-CoA (module M00307, complete in this genome)
1. Pyruvate + Thiamin diphosphate => 2-(alpha-Hydroxyethyl)thiamine diphosphate. Reaction R00014. No gene is listed for this step.
2. 2-(alpha-Hydroxyethyl)thiamine diphosphate + Enzyme N6-(lipoyl)lysine => [Dihydrolipoyllysine-residue acetyltransferase] S-acetyldihydrolipoyllysine + Thiamin diphosphate. Reaction R03270. No gene is listed for this step.
3. [Dihydrolipoyllysine-residue acetyltransferase] S-acetyldihydrolipoyllysine => Acetyl-CoA + Enzyme N6-(dihydrolipoyl)lysine. Acetyl-CoA + Enzyme N6-(dihydrolipoyl)lysine <=> CoA + [Dihydrolipoyllysine-residue acetyltransferase] S-acetyldihydrolipoyllysine (R02569, EC 2.3.1.12). Catalysed by pyruvate dehydrogenase E2 component (dihydrolipoyllysine-residue acetyltransferase): Thebr_0815.
  Alternative to steps 1-3: Pyruvate => Acetyl-CoA. Pyruvate + CoA + NAD+ <=> Acetyl-CoA + CO2 + NADH + H+ (R00209, EC 1.2.1.104). Catalysed by dihydrolipoyl dehydrogenase: Thebr_0807, Thebr_2034; pyruvate dehydrogenase E2 component (dihydrolipoyllysine-residue acetyltransferase): Thebr_0815. Alternatively: 2 Reduced ferredoxin + Acetyl-CoA + CO2 + 2 H+ <=> 2 Oxidized ferredoxin + Pyruvate + CoA (R01196, EC 1.2.7.1, 1.2.7.11). Catalysed by 2-oxoglutarate/2-oxoacid ferredoxin oxidoreductase subunit alpha: Thebr_0477, Thebr_1178; 2-oxoglutarate/2-oxoacid ferredoxin oxidoreductase subunit beta: Thebr_0478, Thebr_1179; pyruvate-ferredoxin/flavodoxin oxidoreductase: Thebr_0298, Thebr_1890. Alternatively: Pyruvate + CoA + Oxidized flavodoxin <=> Acetyl-CoA + CO2 + Reduced flavodoxin (R10866, EC 1.2.8.1). Catalysed by pyruvate-ferredoxin/flavodoxin oxidoreductase: Thebr_0298, Thebr_1890.
4. Enzyme N6-(dihydrolipoyl)lysine => Enzyme N6-(lipoyl)lysine. Enzyme N6-(dihydrolipoyl)lysine + NAD+ <=> Enzyme N6-(lipoyl)lysine + NADH + H+ (R07618, EC 1.8.1.4). Catalysed by dihydrolipoyl dehydrogenase: Thebr_0807, Thebr_2034.

## Cysteine biosynthesis, serine => cysteine (module M00021, complete in this genome)
1. L-Serine => O-Acetyl-L-serine. L-Serine + Acetyl-CoA <=> O-Acetyl-L-serine + CoA (R00586, EC 2.3.1.30). Catalysed by serine O-acetyltransferase: Thebr_0362.
2. O-Acetyl-L-serine + Hydrogen sulfide => L-Cysteine. O-Acetyl-L-serine + Hydrogen sulfide <=> L-Cysteine + Acetate (R00897, EC 2.5.1.47). Catalysed by cysteine synthase: Thebr_0287, Thebr_1034.

## Phosphate acetyltransferase-acetate kinase pathway, acetyl-CoA => acetate (module M00579, complete in this genome)
1. Acetyl-CoA <=> Acetyl phosphate. Acetyl-CoA + Orthophosphate <=> CoA + Acetyl phosphate (R00230, EC 2.3.1.8). Catalysed by phosphate acetyltransferase: Thebr_1325.
2. Acetyl phosphate <=> Acetate. ATP + Acetate <=> ADP + Acetyl phosphate (R00315, EC 2.7.2.1). Catalysed by acetate kinase: Thebr_1324.

## Reductive pentose phosphate cycle (Calvin cycle) (module M00165, partly present)
1. CO2 + D-Ribulose 1,5-bisphosphate => 3-Phospho-D-glycerate. Reaction R00024. No gene is listed for this step.
2. 3-Phospho-D-glycerate <=> 3-Phospho-D-glyceroyl phosphate. Reaction R01512 (Thebr_0754), as in step 7 of module M00001.
3. 3-Phospho-D-glyceroyl phosphate <=> D-Glyceraldehyde 3-phosphate. Reaction R01061 (Thebr_0753), as in step 6 of module M00001.
4. D-Glyceraldehyde 3-phosphate <=> Glycerone phosphate. Reaction R01015 (Thebr_0755), as in step 5 of module M00001.
5. D-Glyceraldehyde 3-phosphate + Glycerone phosphate <=> D-Fructose 1,6-bisphosphate. Reaction R01068 (Thebr_2040, Thebr_2162), as in step 4 of module M00001.
6. D-Fructose 1,6-bisphosphate => D-Fructose 6-phosphate. D-Fructose 1,6-bisphosphate + H2O <=> D-Fructose 6-phosphate + Orthophosphate (R00762, EC 3.1.3.11). Catalysed by fructose 1,6-bisphosphate aldolase/phosphatase: Thebr_2040.
7. D-Fructose 6-phosphate + D-Glyceraldehyde 3-phosphate <=> D-Erythrose 4-phosphate + D-Xylulose 5-phosphate. Reaction R01067 (Thebr_0504, Thebr_0505), as in step 1 of module M00007.
8. D-Erythrose 4-phosphate + Glycerone phosphate => Sedoheptulose 1,7-bisphosphate. Sedoheptulose 1,7-bisphosphate <=> Glycerone phosphate + D-Erythrose 4-phosphate (R01829, EC 4.1.2.13). Catalysed by fructose-bisphosphate aldolase, class II: Thebr_2162.
9. From the product of step 7: D-Erythrose 4-phosphate + D-Fructose 6-phosphate <=> Sedoheptulose 7-phosphate + D-Glyceraldehyde 3-phosphate. Reaction R08575 (Thebr_0639), as in step 2 of module M00007.
10. From the product of step 8: Sedoheptulose 1,7-bisphosphate => Sedoheptulose 7-phosphate. Reaction R01845. No gene is listed for this step.
11. Sedoheptulose 7-phosphate + D-Glyceraldehyde 3-phosphate <=> D-Ribose 5-phosphate + D-Xylulose 5-phosphate. Reaction R01641 (Thebr_0504, Thebr_0505), as in step 3 of module M00007.
12. D-Ribose 5-phosphate <=> D-Ribulose 5-phosphate. Reaction R01056 (Thebr_2151), as in step 5 of module M00007.
13. From the product of step 11: D-Xylulose 5-phosphate <=> D-Ribulose 5-phosphate. Reaction R01529 (Thebr_1340), as in step 4 of module M00007.
14. D-Ribulose 5-phosphate => D-Ribulose 1,5-bisphosphate. Reaction R01523. No gene is listed for this step.

## Pentose phosphate pathway (Pentose phosphate cycle) (module M00004, partly present)
1. beta-D-Glucose 6-phosphate => D-Glucono-1,5-lactone 6-phosphate. beta-D-Glucose 6-phosphate + NADP+ <=> D-Glucono-1,5-lactone 6-phosphate + NADPH + H+ (R02736, EC 1.1.1.363, 1.1.1.49). Catalysed by glucose-6-phosphate 1-dehydrogenase: Thebr_1002. Alternatively: beta-D-Glucose 6-phosphate + NAD+ <=> D-Glucono-1,5-lactone 6-phosphate + NADH + H+ (R10907, EC 1.1.1.363). Catalysed by glucose-6-phosphate 1-dehydrogenase: Thebr_1002.
2. D-Glucono-1,5-lactone 6-phosphate => 6-Phospho-D-gluconate. Reaction R02035. No gene is listed for this step.
3. 6-Phospho-D-gluconate => D-Ribulose 5-phosphate. 6-Phospho-D-gluconate + NADP+ <=> D-Ribulose 5-phosphate + CO2 + NADPH + H+ (R01528, EC 1.1.1.44). Catalysed by 6-phosphogluconate dehydrogenase: Thebr_0615, Thebr_1001, Thebr_2108. Alternatively: 6-Phospho-D-gluconate + NAD+ <=> D-Ribulose 5-phosphate + CO2 + NADH + H+ (R10221, EC 1.1.1.343). Catalysed by 6-phosphogluconate dehydrogenase: Thebr_0615, Thebr_1001, Thebr_2108.
4. D-Ribulose 5-phosphate <=> D-Xylulose 5-phosphate. Reaction R01529 (Thebr_1340), as in step 4 of module M00007.
5. From the product of step 3: D-Ribulose 5-phosphate <=> D-Ribose 5-phosphate. Reaction R01056 (Thebr_2151), as in step 5 of module M00007.
6. D-Ribose 5-phosphate + D-Xylulose 5-phosphate <=> Sedoheptulose 7-phosphate + D-Glyceraldehyde 3-phosphate. Reaction R01641 (Thebr_0504, Thebr_0505), as in step 3 of module M00007.
7. Sedoheptulose 7-phosphate + D-Glyceraldehyde 3-phosphate <=> D-Erythrose 4-phosphate + D-Fructose 6-phosphate. Reaction R08575 (Thebr_0639), as in step 2 of module M00007.
8. D-Erythrose 4-phosphate + D-Xylulose 5-phosphate <=> D-Fructose 6-phosphate + D-Glyceraldehyde 3-phosphate. Reaction R01067 (Thebr_0504, Thebr_0505), as in step 1 of module M00007.
9. D-Fructose 6-phosphate <=> alpha-D-Glucose 6-phosphate. Reaction R13199 (Thebr_0713), as in step 2 of module M00001.
10. alpha-D-Glucose 6-phosphate <=> beta-D-Glucose 6-phosphate (R02739, EC 5.3.1.9). Catalysed by glucose-6-phosphate isomerase: Thebr_0713.

## Semi-phosphorylative Entner-Doudoroff pathway, gluconate => glycerate-3P (module M00308, partly present)
1. D-Gluconic acid => 2-Dehydro-3-deoxy-D-gluconate. Reaction R01538. No gene is listed for this step.
2. 2-Dehydro-3-deoxy-D-gluconate => 2-Dehydro-3-deoxy-6-phospho-D-gluconate. ATP + 2-Dehydro-3-deoxy-D-gluconate <=> ADP + 2-Dehydro-3-deoxy-6-phospho-D-gluconate (R01541, EC 2.7.1.45). Catalysed by 2-dehydro-3-deoxygluconokinase: Thebr_2019.
3. 2-Dehydro-3-deoxy-6-phospho-D-gluconate <=> D-Glyceraldehyde 3-phosphate + Pyruvate (R05605, EC 4.1.2.14). Catalysed by 2-dehydro-3-deoxyphosphogluconate aldolase / (4S)-4-hydroxy-2-oxoglutarate aldolase: Thebr_2018, Thebr_2021, Thebr_2110, Thebr_2118.
4. D-Glyceraldehyde 3-phosphate <=> 3-Phospho-D-glyceroyl phosphate. Reaction R01061 (Thebr_0753), as in step 6 of module M00001.
5. 3-Phospho-D-glyceroyl phosphate <=> 3-Phospho-D-glycerate. Reaction R01512 (Thebr_0754), as in step 7 of module M00001.

## Serine biosynthesis, glycerate-3P => serine (module M00020, partly present)
1. 3-Phospho-D-glycerate => 3-Phosphonooxypyruvate. 3-Phospho-D-glycerate + NAD+ <=> 3-Phosphonooxypyruvate + NADH + H+ (R01513, EC 1.1.1.95). Catalysed by D-3-phosphoglycerate dehydrogenase / 2-oxoglutarate reductase: Thebr_0151, Thebr_2017, Thebr_2123.
2. 3-Phosphonooxypyruvate => O-Phospho-L-serine. Reaction R04173. No gene is listed for this step.
3. O-Phospho-L-serine => L-Serine. O-Phospho-L-serine + H2O <=> L-Serine + Orthophosphate (R00582, EC 3.1.3.3). Catalysed by phosphoserine phosphatase: Thebr_1192.

## Citrate cycle, first carbon oxidation, oxaloacetate => 2-oxoglutarate (module M00010, partly present)
1. Oxaloacetate + Acetyl-CoA <=> Citrate. Reaction R00351. No gene is listed for this step.
2. Citrate => Isocitrate. Citrate <=> cis-Aconitate + H2O (R01325, EC 4.2.1.3). Catalysed by aconitate hydratase A / 2-methylisocitrate dehydratase: Thebr_1866. Then: Isocitrate <=> cis-Aconitate + H2O (R01900, EC 4.2.1.3). Catalysed by aconitate hydratase A / 2-methylisocitrate dehydratase: Thebr_1866. Alternatively: Citrate <=> Isocitrate (R01324, EC 4.2.1.3). Catalysed by aconitate hydratase A / 2-methylisocitrate dehydratase: Thebr_1866.
3. Isocitrate => 2-Oxoglutarate. Isocitrate + NADP+ <=> Oxalosuccinate + NADPH + H+ (R01899, EC 1.1.1.42). Catalysed by isocitrate dehydrogenase: Thebr_1931. Then: Oxalosuccinate <=> 2-Oxoglutarate + CO2 (R00268, EC 1.1.1.42). Catalysed by isocitrate dehydrogenase: Thebr_1931. Alternatively: Isocitrate + NADP+ <=> 2-Oxoglutarate + CO2 + NADPH + H+ (R00267, EC 1.1.1.42). Catalysed by isocitrate dehydrogenase: Thebr_1931.

## Propanoyl-CoA metabolism, propanoyl-CoA => succinyl-CoA (module M00741, partly present)
1. Propanoyl-CoA => (S)-Methylmalonyl-CoA. Reaction R01859. No gene is listed for this step.
2. (S)-Methylmalonyl-CoA => (R)-Methylmalonyl-CoA. (R)-Methylmalonyl-CoA <=> (S)-Methylmalonyl-CoA (R02765, EC 5.1.99.1). Catalysed by methylmalonyl-CoA/ethylmalonyl-CoA epimerase: Thebr_0930.
3. (R)-Methylmalonyl-CoA <=> Succinyl-CoA (R00833, EC 5.4.99.2). Catalysed by methylmalonyl-CoA mutase, N-terminal domain: Thebr_0927; methylmalonyl-CoA mutase, C-terminal domain: Thebr_0928.

## Further reactions
  Fumarate <=> (S)-Malate. (S)-Malate <=> Fumarate + H2O (R01082, EC 4.2.1.2). Catalysed by fumarate hydratase subunit alpha: Thebr_2217; fumarate hydratase subunit beta: Thebr_2216.
  (2S)-Ethylmalonyl-CoA <=> (2R)-Ethylmalonyl-CoA (R09979, EC 5.1.99.1). Catalysed by methylmalonyl-CoA/ethylmalonyl-CoA epimerase: Thebr_0930.
  Pyruvate => Phosphoenolpyruvate. ATP + Pyruvate + Orthophosphate <=> AMP + Phosphoenolpyruvate + Diphosphate (R00206, EC 2.7.9.1). Catalysed by pyruvate, orthophosphate dikinase: Thebr_1386.
  Succinyl-CoA <=> 2-Oxoglutarate. 2 Reduced ferredoxin + Succinyl-CoA + CO2 + 2 H+ <=> 2 Oxidized ferredoxin + 2-Oxoglutarate + CoA (R01197, EC 1.2.7.11, 1.2.7.3). Catalysed by 2-oxoglutarate/2-oxoacid ferredoxin oxidoreductase subunit alpha: Thebr_0477, Thebr_1178; 2-oxoglutarate/2-oxoacid ferredoxin oxidoreductase subunit beta: Thebr_0478, Thebr_1179; 2-oxoglutarate ferredoxin oxidoreductase subunit delta: Thebr_0476, Thebr_1177; 2-oxoglutarate ferredoxin oxidoreductase subunit gamma: Thebr_0479, Thebr_1180.
  Glycine => L-Serine. 5,10-Methylenetetrahydrofolate + Glycine + H2O <=> Tetrahydrofolate + L-Serine (R00945, EC 2.1.2.1). Catalysed by glycine hydroxymethyltransferase: Thebr_0539.
  (S)-Malate <=> Pyruvate. (S)-Malate + NAD+ <=> Pyruvate + CO2 + NADH + H+ (R00214, EC 1.1.1.38). Catalysed by malate dehydrogenase (oxaloacetate-decarboxylating): Thebr_0347.
  CO2 <=> Formylmethanofuran. Formylmethanofuran + 2 Oxidized ferredoxin + H2O <=> Methanofuran + 2 Reduced ferredoxin + CO2 + 2 H+ (R03015, EC 1.2.7.12). Catalysed by formylmethanofuran dehydrogenase subunit E: Thebr_0667.
  CO2 <=> CO. CO + H2O + 2 Oxidized ferredoxin <=> CO2 + 2 Reduced ferredoxin + 2 H+ (R07157, EC 1.2.7.4). Catalysed by anaerobic carbon-monoxide dehydrogenase iron sulfur subunit: Thebr_1699.
  Formate + Tetrahydrofolate => 10-Formyltetrahydrofolate. Tetrahydrofolate + Formate + ATP <=> ADP + Orthophosphate + 10-Formyltetrahydrofolate (R00943, EC 6.3.4.3). Catalysed by formate--tetrahydrofolate ligase: Thebr_0312.
  10-Formyltetrahydrofolate => 5,10-Methenyltetrahydrofolate. 5,10-Methenyltetrahydrofolate + H2O <=> 10-Formyltetrahydrofolate + H+ (R01655, EC 3.5.4.9). Catalysed by methylenetetrahydrofolate dehydrogenase (NADP+) / methenyltetrahydrofolate cyclohydrolase: Thebr_1125; methenyltetrahydrofolate cyclohydrolase: Thebr_1881.
  5,10-Methenyltetrahydrofolate => 5,10-Methylenetetrahydrofolate. 5,10-Methylenetetrahydrofolate + NADP+ <=> 5,10-Methenyltetrahydrofolate + NADPH (R01220, EC 1.5.1.5). Catalysed by methylenetetrahydrofolate dehydrogenase (NADP+) / methenyltetrahydrofolate cyclohydrolase: Thebr_1125.
  5,10-Methylenetetrahydrofolate => 5-Methyltetrahydrofolate. 5-Methyltetrahydrofolate + NAD+ <=> 5,10-Methylenetetrahydrofolate + NADH + H+ (R07168, EC 1.5.1.54). Catalysed by methylenetetrahydrofolate reductase (NADH): Thebr_0716.
  D-Ribose 5-phosphate <=> 5-Phospho-alpha-D-ribose 1-diphosphate. ATP + D-Ribose 5-phosphate <=> AMP + 5-Phospho-alpha-D-ribose 1-diphosphate (R01049, EC 2.7.6.1). Catalysed by ribose-phosphate pyrophosphokinase: Thebr_0168.
  (Z)-But-2-ene-1,2,3-tricarboxylate <=> (2S,3R)-3-Hydroxybutane-1,2,3-tricarboxylate. (2S,3R)-3-Hydroxybutane-1,2,3-tricarboxylate <=> (Z)-But-2-ene-1,2,3-tricarboxylate + H2O (R04425, EC 4.2.1.99). Catalysed by aconitate hydratase A / 2-methylisocitrate dehydratase: Thebr_1866.
  D-Glyceraldehyde => D-Glycerate. D-Glyceraldehyde + H2O + Oxidized ferredoxin <=> D-Glycerate + H+ + Reduced ferredoxin (R08571, EC 1.2.7.5). Catalysed by aldehyde:ferredoxin oxidoreductase: Thebr_0872.
  2-Oxoglutarate => Succinyl-CoA. 2-Oxoglutarate + CoA + NAD+ <=> Succinyl-CoA + CO2 + NADH + H+ (R08549, EC 1.2.1.105). Catalysed by dihydrolipoyl dehydrogenase: Thebr_0807, Thebr_2034.
  alpha-D-Glucose 6-phosphate <=> beta-D-Fructose 6-phosphate (R02740, EC 5.3.1.9). Catalysed by glucose-6-phosphate isomerase: Thebr_0713.
  L-Serine => Ammonia + Pyruvate. L-Serine <=> Pyruvate + Ammonia (R00220, EC 4.3.1.17). Catalysed by L-serine dehydratase: Thebr_1005, Thebr_1006.
  Ammonia => Carbamoyl phosphate. ATP + Ammonia + HCO3- <=> ADP + Carbamoyl phosphate + H2O (R00150, EC 2.7.2.2). Catalysed by carbamate kinase: Thebr_1792.
  Formylmethanofuran => Formate. Formylmethanofuran + H2O <=> Formate + Methanofuran (R08060, EC 1.2.7.12). Catalysed by formylmethanofuran dehydrogenase subunit E: Thebr_0667.
  D-Gluconic acid => 6-Phospho-D-gluconate. ATP + D-Gluconic acid <=> ADP + 6-Phospho-D-gluconate (R01737, EC 2.7.1.12). Catalysed by gluconokinase: Thebr_0618.

## Modules complete in this genome
  Cysteine biosynthesis, serine => cysteine (M00021)
  Glycolysis, core module involving three-carbon compounds (M00002)
  PRPP biosynthesis, ribose-5P => PRPP (M00005)
  Glycolysis (Embden-Meyerhof pathway), glucose => pyruvate (M00001)
  Pentose phosphate pathway, non-oxidative phase, fructose-6P => ribose-5P (M00007)
  Glycine cleavage system (M00621)
  Phosphate acetyltransferase-acetate kinase pathway, acetyl-CoA => acetate (M00579)
  Pyruvate oxidation, pyruvate => acetyl-CoA (M00307)
